A KEGG organism pathway
Organism: Bacillus sp. JS (Prokaryotes > Bacteria > Bacilli > Bacillus)
Projected from a reference pathway through KEGG orthologs, so not all of it need apply to this organism.

[Reaction sequence 1]
Step 1: ADP => dADP. dADP + Thioredoxin disulfide + H2O <=> Thioredoxin + ADP (R02017, EC 1.17.4.1). Catalysed by ribonucleoside-diphosphate reductase alpha chain: MY9_1889; ribonucleoside-diphosphate reductase beta chain: MY9_1890.
Step 2: dADP <=> dATP. ATP + dADP <=> ADP + dATP (R01137, EC 2.7.4.6). Catalysed by nucleoside-diphosphate kinase: MY9_2280.
Step 3: New starting compound: GDP => dGDP. dGDP + Thioredoxin disulfide + H2O <=> GDP + Thioredoxin (R02019, EC 1.17.4.1). Catalysed by ribonucleoside-diphosphate reductase alpha chain: MY9_1889; ribonucleoside-diphosphate reductase beta chain: MY9_1890.
Step 4: dGDP <=> dGTP. ATP + dGDP <=> ADP + dGTP (R01857, EC 2.7.4.6). Catalysed by nucleoside-diphosphate kinase: MY9_2280.
Step 5: New starting compound: CDP => dCDP. dCDP + Thioredoxin disulfide + H2O <=> Thioredoxin + CDP (R02024, EC 1.17.4.1). Catalysed by ribonucleoside-diphosphate reductase alpha chain: MY9_1889; ribonucleoside-diphosphate reductase beta chain: MY9_1890.
Step 6: dCDP <=> dCTP. ATP + dCDP <=> ADP + dCTP (R02326, EC 2.7.4.6). Catalysed by nucleoside-diphosphate kinase: MY9_2280.
Step 7: New starting compound: UDP <=> dUDP. dUDP + Thioredoxin disulfide + H2O <=> Thioredoxin + UDP (R02018, EC 1.17.4.1). Catalysed by ribonucleoside-diphosphate reductase alpha chain: MY9_1889; ribonucleoside-diphosphate reductase beta chain: MY9_1890.
Step 8: dUDP <=> dUTP. ATP + dUDP <=> ADP + dUTP (R02331, EC 2.7.4.6). Catalysed by nucleoside-diphosphate kinase: MY9_2280.

[Reaction sequence 2]
Step 1: UDP <=> dUDP. Reaction R02018 (MY9_1889, MY9_1890), as in step 7 of reaction sequence 1.
Step 2: dUDP <=> dUTP. Reaction R02331 (MY9_2280), as in step 8 of reaction sequence 1.
Step 3: dUTP => dUMP. dUTP + H2O <=> dUMP + Diphosphate (R02100, EC 3.6.1.23). Catalysed by dUTP diphosphatase: MY9_1925.
Step 4: dUMP => dTMP. dUMP + 5,10-Methylenetetrahydrofolate <=> Dihydrofolate + dTMP (R02101, EC 2.1.1.45). Catalysed by thymidylate synthase: MY9_1928.
Step 5: dTMP => dTDP. ATP + dTMP <=> ADP + dTDP (R02094, EC 2.7.4.9). Catalysed by dTMP kinase: MY9_0028.
Step 6: dTDP <=> dTTP. ATP + dTDP <=> ADP + dTTP (R02093, EC 2.7.4.6). Catalysed by nucleoside-diphosphate kinase: MY9_2280.

[Reaction sequence 3]
Step 1: IMP => Xanthosine 5'-phosphate. IMP + NAD+ + H2O <=> Xanthosine 5'-phosphate + NADH + H+ (R01130, EC 1.1.1.205). Catalysed by IMP dehydrogenase: MY9_0009.
Step 2: Xanthosine 5'-phosphate => GMP. ATP + Xanthosine 5'-phosphate + Ammonia <=> AMP + Diphosphate + GMP (R01230, EC 6.3.5.2). Catalysed by GMP synthase (glutamine-hydrolysing): MY9_0709. Alternatively: ATP + Xanthosine 5'-phosphate + L-Glutamine + H2O <=> AMP + Diphosphate + GMP + L-Glutamate (R01231, EC 6.3.5.2). Catalysed by GMP synthase (glutamine-hydrolysing): MY9_0709.
Step 3: GMP <=> GDP. ATP + GMP <=> ADP + GDP (R00332, EC 2.7.4.8). Catalysed by guanylate kinase: MY9_1714.
Step 4: GDP <=> GTP. ATP + GDP <=> ADP + GTP (R00330, EC 2.7.4.6). Catalysed by nucleoside-diphosphate kinase: MY9_2280.

[Reaction sequence 4]
Step 1: UMP <=> UDP. ATP + UMP <=> ADP + UDP (R00158, EC 2.7.4.22). Catalysed by uridylate kinase: MY9_1798.
Step 2: UDP <=> UTP. ATP + UDP <=> ADP + UTP (R00156, EC 2.7.4.6). Catalysed by nucleoside-diphosphate kinase: MY9_2280.
Step 3: UTP => CTP. ATP + UTP + Ammonia <=> ADP + Orthophosphate + CTP (R00571, EC 6.3.4.2). Catalysed by CTP synthase: MY9_3798. Alternatively: ATP + UTP + L-Glutamine + H2O <=> ADP + Orthophosphate + CTP + L-Glutamate (R00573, EC 6.3.4.2). Catalysed by CTP synthase: MY9_3798.
Step 4: CTP <=> CDP. ATP + CDP <=> ADP + CTP (R00570, EC 2.7.4.6). Catalysed by nucleoside-diphosphate kinase: MY9_2280.

[Reaction sequence 5 (genes listed for only part of it)]
Step 1: AMP => IMP. Reaction R00181. No gene is listed for this step.
Step 2: IMP => Inosine. IMP + H2O <=> Inosine + Orthophosphate (R01126, EC 3.1.3.5). Catalysed by 5'-nucleotidase: MY9_3250; 2',3'-cyclic-nucleotide 2'-phosphodiesterase / 3'-nucleotidase / 5'-nucleotidase: MY9_0871.
Step 3: From the substrate of step 1: AMP => Adenosine. AMP + H2O <=> Adenosine + Orthophosphate (R00183, EC 3.1.3.5). Catalysed by 5'-nucleotidase: MY9_3250; 2',3'-cyclic-nucleotide 2'-phosphodiesterase / 3'-nucleotidase / 5'-nucleotidase: MY9_0871.
Step 4: Adenosine => Inosine. Adenosine + H2O <=> Inosine + Ammonia (R01560, EC 3.5.4.4). Catalysed by purine-nucleoside/S-methyl-5'-thioadenosine phosphorylase / adenosine deaminase: MY9_1682.
Step 5: Inosine <=> Hypoxanthine. Inosine + Orthophosphate <=> Hypoxanthine + alpha-D-Ribose 1-phosphate (R01863, EC 2.4.2.1). Catalysed by purine-nucleoside phosphorylase: MY9_2364; purine-nucleoside phosphorylase: MY9_2148; purine-nucleoside/S-methyl-5'-thioadenosine phosphorylase / adenosine deaminase: MY9_1682.
Step 6: Hypoxanthine => Xanthine. Hypoxanthine + NAD+ + H2O <=> Xanthine + NADH + H+ (R01768, EC 1.17.1.4). Catalysed by xanthine dehydrogenase molybdenum-binding subunit: MY9_3281; xanthine dehydrogenase FAD-binding subunit: MY9_3282; xanthine dehydrogenase iron-sulfur-binding subunit: MY9_3280.
Step 7: Xanthine => Urate. Xanthine + NAD+ + H2O <=> Urate + NADH + H+ (R02103, EC 1.17.1.4). Catalysed by xanthine dehydrogenase molybdenum-binding subunit: MY9_3281; xanthine dehydrogenase FAD-binding subunit: MY9_3282; xanthine dehydrogenase iron-sulfur-binding subunit: MY9_3280.

[Reaction sequence 6]
Step 1: IMP => N6-(1,2-Dicarboxyethyl)-AMP. GTP + IMP + L-Aspartate <=> GDP + Orthophosphate + N6-(1,2-Dicarboxyethyl)-AMP (R01135, EC 6.3.4.4). Catalysed by adenylosuccinate synthase: MY9_4181.
Step 2: N6-(1,2-Dicarboxyethyl)-AMP => AMP. N6-(1,2-Dicarboxyethyl)-AMP <=> Fumarate + AMP (R01083, EC 4.3.2.2). Catalysed by adenylosuccinate lyase: MY9_0719.
Step 3: AMP <=> ADP. ATP + AMP <=> 2 ADP (R00127, EC 2.7.4.3). Catalysed by adenylate kinase: MY9_0137.
Step 4: ADP <=> ATP. ATP + NDP <=> ADP + Nucleoside triphosphate (R00331, EC 2.7.4.6). Catalysed by nucleoside-diphosphate kinase: MY9_2280.

[Reaction sequence 7]
Step 1: GMP => Guanosine. GMP + H2O <=> Guanosine + Orthophosphate (R01227, EC 3.1.3.5). Catalysed by 5'-nucleotidase: MY9_3250; 2',3'-cyclic-nucleotide 2'-phosphodiesterase / 3'-nucleotidase / 5'-nucleotidase: MY9_0871.
Step 2: Guanosine <=> Guanine. Guanosine + Orthophosphate <=> Guanine + alpha-D-Ribose 1-phosphate (R02147, EC 2.4.2.1). Catalysed by purine-nucleoside phosphorylase: MY9_2364; purine-nucleoside phosphorylase: MY9_2148; purine-nucleoside/S-methyl-5'-thioadenosine phosphorylase / adenosine deaminase: MY9_1682.
Step 3: Guanine => Xanthine. Guanine + H2O <=> Xanthine + Ammonia (R01676, EC 3.5.4.3). Catalysed by guanine deaminase: MY9_1443.
Step 4: Xanthine => Urate. Reaction R02103 (MY9_3281, MY9_3282, MY9_3280), as in step 7 of reaction sequence 5.

[Further reactions]
- Adenine <=> AMP. AMP + Diphosphate <=> Adenine + 5-Phospho-alpha-D-ribose 1-diphosphate (R00190, EC 2.4.2.7). Catalysed by adenine phosphoribosyltransferase: MY9_2743.
- Adenine => Hypoxanthine. Adenine + H2O <=> Hypoxanthine + Ammonia (R01244, EC 3.5.4.2). Catalysed by adenine deaminase: MY9_0731, MY9_1589.
- Hypoxanthine => IMP. IMP + Diphosphate <=> Hypoxanthine + 5-Phospho-alpha-D-ribose 1-diphosphate (R01132, EC 2.4.2.8). Catalysed by hypoxanthine phosphoribosyltransferase: MY9_0065.
- GMP => IMP. IMP + Ammonia + NADP+ <=> GMP + NADPH + H+ (R01134, EC 1.7.1.7). Catalysed by GMP reductase: MY9_3225.
- Deoxyguanosine => dGMP. ATP + Deoxyguanosine <=> ADP + dGMP (R01967, EC 2.7.1.113). Catalysed by deoxyguanosine kinase: MY9_0015.
- dGMP => Deoxyguanosine. dGMP + H2O <=> Deoxyguanosine + Orthophosphate (R01968, EC 3.1.3.5). Catalysed by 5'-nucleotidase: MY9_3250; 2',3'-cyclic-nucleotide 2'-phosphodiesterase / 3'-nucleotidase / 5'-nucleotidase: MY9_0871.
- Deoxyguanosine <=> Guanine. Deoxyguanosine + Orthophosphate <=> Guanine + 2-Deoxy-D-ribose 1-phosphate (R01969, EC 2.4.2.1). Catalysed by purine-nucleoside phosphorylase: MY9_2364; purine-nucleoside phosphorylase: MY9_2148.
- Guanine => GMP. GMP + Diphosphate <=> Guanine + 5-Phospho-alpha-D-ribose 1-diphosphate (R01229, EC 2.4.2.22, 2.4.2.8). Catalysed by hypoxanthine phosphoribosyltransferase: MY9_0065; xanthine phosphoribosyltransferase: MY9_2211.
- dGMP <=> dGDP. ATP + dGMP <=> ADP + dGDP (R02090, EC 2.7.4.8). Catalysed by guanylate kinase: MY9_1714.
- Uracil => UMP. UMP + Diphosphate <=> Uracil + 5-Phospho-alpha-D-ribose 1-diphosphate (R00966, EC 2.4.2.9). Catalysed by uracil phosphoribosyltransferase: MY9_3770; pyrimidine operon attenuation protein / uracil phosphoribosyltransferase: MY9_1693.
- UMP => Uridine. UMP + H2O <=> Uridine + Orthophosphate (R00963, EC 3.1.3.5). Catalysed by 5'-nucleotidase: MY9_3250; 2',3'-cyclic-nucleotide 2'-phosphodiesterase / 3'-nucleotidase / 5'-nucleotidase: MY9_0871.
- Uridine => UMP. ATP + Uridine <=> ADP + UMP (R00964, EC 2.7.1.48). Catalysed by uridine kinase: MY9_2714.
- Uridine => UMP. GTP + Uridine <=> GDP + UMP (R00968, EC 2.7.1.48). Catalysed by uridine kinase: MY9_2714.
- Uridine <=> Uracil. Uridine + Orthophosphate <=> Uracil + alpha-D-Ribose 1-phosphate (R01876, EC 2.4.2.2). Catalysed by pyrimidine-nucleoside phosphorylase: MY9_4067.
- CMP => Cytidine. CMP + H2O <=> Cytidine + Orthophosphate (R00511, EC 3.1.3.5). Catalysed by 5'-nucleotidase: MY9_3250; 2',3'-cyclic-nucleotide 2'-phosphodiesterase / 3'-nucleotidase / 5'-nucleotidase: MY9_0871.
- Cytidine => CMP. ATP + Cytidine <=> ADP + CMP (R00513, EC 2.7.1.48). Catalysed by uridine kinase: MY9_2714.
- CMP <=> CDP. ATP + CMP <=> ADP + CDP (R00512, EC 2.7.4.25). Catalysed by CMP/dCMP kinase: MY9_2299.
- Cytidine => CMP. GTP + Cytidine <=> GDP + CMP (R00517, EC 2.7.1.48). Catalysed by uridine kinase: MY9_2714.
- Cytidine => Uridine. Cytidine + H2O <=> Uridine + Ammonia (R01878, EC 3.5.4.5). Catalysed by cytidine deaminase: MY9_2554.
- Cytidine <=> Cytosine. Cytidine + Orthophosphate <=> Cytosine + alpha-D-Ribose 1-phosphate (R02296, EC 2.4.2.2). Catalysed by pyrimidine-nucleoside phosphorylase: MY9_4067.
- dCMP => dUMP. dCMP + H2O <=> dUMP + Ammonia (R01663, EC 3.5.4.12). Catalysed by dCMP deaminase: MY9_2584.
- dUMP => dUDP. ATP + dUMP <=> ADP + dUDP (R02098, EC 2.7.4.9). Catalysed by dTMP kinase: MY9_0028.
- dUMP => Deoxyuridine. dUMP + H2O <=> Deoxyuridine + Orthophosphate (R02102, EC 3.1.3.5). Catalysed by 5'-nucleotidase: MY9_3250; 2',3'-cyclic-nucleotide 2'-phosphodiesterase / 3'-nucleotidase / 5'-nucleotidase: MY9_0871.
- Deoxyuridine => dUMP. ATP + Deoxyuridine <=> ADP + dUMP (R02099, EC 2.7.1.21). Catalysed by thymidine kinase: MY9_3788.
- dCMP => Deoxycytidine. dCMP + H2O <=> Deoxycytidine + Orthophosphate (R01664, EC 3.1.3.5). Catalysed by 5'-nucleotidase: MY9_3250; 2',3'-cyclic-nucleotide 2'-phosphodiesterase / 3'-nucleotidase / 5'-nucleotidase: MY9_0871.
- Deoxycytidine => dCMP. ATP + Deoxycytidine <=> ADP + dCMP (R01666, EC 2.7.1.74). Catalysed by deoxyadenosine/deoxycytidine kinase: MY9_0014.
- dCMP <=> dCDP. ATP + dCMP <=> ADP + dCDP (R01665, EC 2.7.4.25). Catalysed by CMP/dCMP kinase: MY9_2299.
- Deoxycytidine => Deoxyuridine. Deoxycytidine + H2O <=> Deoxyuridine + Ammonia (R02485, EC 3.5.4.5). Catalysed by cytidine deaminase: MY9_2554.
- dTMP => Thymidine. dTMP + H2O <=> Thymidine + Orthophosphate (R01569, EC 3.1.3.5). Catalysed by 5'-nucleotidase: MY9_3250; 2',3'-cyclic-nucleotide 2'-phosphodiesterase / 3'-nucleotidase / 5'-nucleotidase: MY9_0871.
- Thymidine => dTMP. ATP + Thymidine <=> ADP + dTMP (R01567, EC 2.7.1.21). Catalysed by thymidine kinase: MY9_3788.
- Thymidine <=> Thymine. Thymidine + Orthophosphate <=> Thymine + 2-Deoxy-D-ribose 1-phosphate (R01570, EC 2.4.2.2). Catalysed by pyrimidine-nucleoside phosphorylase: MY9_4067.
- dTTP => dTMP. dTTP + H2O <=> dTMP + Diphosphate (R11323, EC 3.6.1.-). Catalysed by nucleoside triphosphate pyrophosphatase: MY9_2789.
- Adenosine <=> Adenine. Adenosine + Orthophosphate <=> Adenine + alpha-D-Ribose 1-phosphate (R01561, EC 2.4.2.1). Catalysed by purine-nucleoside phosphorylase: MY9_2364; purine-nucleoside phosphorylase: MY9_2148; purine-nucleoside/S-methyl-5'-thioadenosine phosphorylase / adenosine deaminase: MY9_1682.
- Xanthine => Xanthosine 5'-phosphate. Xanthosine 5'-phosphate + Diphosphate <=> Xanthine + 5-Phospho-alpha-D-ribose 1-diphosphate (R02142, EC 2.4.2.22, 2.4.2.8). Catalysed by hypoxanthine phosphoribosyltransferase: MY9_0065; xanthine phosphoribosyltransferase: MY9_2211.
- Xanthosine 5'-phosphate => Xanthosine. Xanthosine 5'-phosphate + H2O <=> Xanthosine + Orthophosphate (R02719, EC 3.1.3.5). Catalysed by 5'-nucleotidase: MY9_3250; 2',3'-cyclic-nucleotide 2'-phosphodiesterase / 3'-nucleotidase / 5'-nucleotidase: MY9_0871.
- Xanthosine <=> Xanthine. Xanthosine + Orthophosphate <=> Xanthine + alpha-D-Ribose 1-phosphate (R02297, EC 2.4.2.1). Catalysed by purine-nucleoside phosphorylase: MY9_2364; purine-nucleoside phosphorylase: MY9_2148.
- UTP => UMP. UTP + H2O <=> UMP + Diphosphate (R00662, EC 3.6.1.-). Catalysed by nucleoside triphosphate pyrophosphatase: MY9_2789.
- CTP => CMP. CTP + H2O <=> CMP + Diphosphate (R00515, EC 3.6.1.-). Catalysed by nucleoside triphosphate pyrophosphatase: MY9_2789.
- XTP => Xanthosine 5'-phosphate. XTP + H2O <=> Xanthosine 5'-phosphate + Diphosphate (R02720, EC 3.6.1.66). Catalysed by XTP/dITP diphosphohydrolase: MY9_2826.
- dIDP <=> dITP. ATP + dIDP <=> ADP + dITP (R03530, EC 2.7.4.6). Catalysed by nucleoside-diphosphate kinase: MY9_2280.
- dITP => 2'-Deoxyinosine 5'-phosphate. dITP + H2O <=> 2'-Deoxyinosine 5'-phosphate + Diphosphate (R03531, EC 3.6.1.66). Catalysed by XTP/dITP diphosphohydrolase: MY9_2826.
- 2'-Deoxyinosine 5'-phosphate => Deoxyinosine. 2'-Deoxyinosine 5'-phosphate + H2O <=> Deoxyinosine + Orthophosphate (R12958, EC 3.1.3.5). Catalysed by 5'-nucleotidase: MY9_3250; 2',3'-cyclic-nucleotide 2'-phosphodiesterase / 3'-nucleotidase / 5'-nucleotidase: MY9_0871.
- Deoxyinosine <=> Hypoxanthine. Deoxyinosine + Orthophosphate <=> Hypoxanthine + 2-Deoxy-D-ribose 1-phosphate (R02748, EC 2.4.2.1). Catalysed by purine-nucleoside phosphorylase: MY9_2364; purine-nucleoside phosphorylase: MY9_2148.
- IDP <=> ITP. ATP + IDP <=> ADP + ITP (R00722, EC 2.7.4.6). Catalysed by nucleoside-diphosphate kinase: MY9_2280.
- dAMP <=> dADP. ATP + dAMP <=> ADP + dADP (R01547, EC 2.7.4.3). Catalysed by adenylate kinase: MY9_0137.
- dAMP => Deoxyadenosine. dAMP + H2O <=> Deoxyadenosine + Orthophosphate (R02088, EC 3.1.3.5). Catalysed by 5'-nucleotidase: MY9_3250; 2',3'-cyclic-nucleotide 2'-phosphodiesterase / 3'-nucleotidase / 5'-nucleotidase: MY9_0871.
- Deoxyadenosine => dAMP. ATP + Deoxyadenosine <=> ADP + dAMP (R02089, EC 2.7.1.76). Catalysed by deoxyadenosine/deoxycytidine kinase: MY9_0014.
- Deoxyadenosine <=> Adenine. Deoxyadenosine + Orthophosphate <=> Adenine + 2-Deoxy-D-ribose 1-phosphate (R02557, EC 2.4.2.1). Catalysed by purine-nucleoside phosphorylase: MY9_2364; purine-nucleoside phosphorylase: MY9_2148.

This pathway is Nucleotide metabolism - Bacillus sp. JS.
KEGG pathway bjs01232
Class: Pathway map

[Modules complete in this genome]
- Adenine ribonucleotide biosynthesis, IMP => ADP,ATP (M00049)
- Guanine ribonucleotide biosynthesis, IMP => GDP,GTP (M00050)
- Pyrimidine ribonucleotide biosynthesis, UMP => UDP/UTP,CDP/CTP (M00052)
- Deoxyribonucleotide biosynthesis, ADP/GDP/CDP/UDP => dATP/dGTP/dCTP/dUTP (M00053)
- Pyrimidine deoxyribonucleotide biosynthesis, UDP => dTTP (M00938)
- Guanine ribonucleotide degradation, GMP => Urate (M00959)
- Adenine ribonucleotide degradation, AMP => Urate (M00958)
